SRR9274611.asm1 (Gibbons-Lab/2021_microbiome_course_data): Reactions with no subsystem
Organism: an organism or community that the file does not name
45 reactions and 34 genes.

- NADH + Phenylacetaldehyde <=> NAD+ + Phenylethyl alcohol in the cytosol. Aryl alcohol dehydrogenase, encoded by k141_18_83.
- 3'-Phosphoadenylylselenate + Reduced thioredoxin => 2 H+ + Adenosine 3',5'-bisphosphate + Selenite + Oxidized thioredoxin in the cytosol. Phosphoadenylyl selenate reductase  thioredoxin, encoded by k141_141_31 or k141_25_197.
- 5-amino-1-(5-phospho-D-ribosyl)imidazole + S-Adenosyl-L-methionine => 4-Amino-2-methyl-5-phosphomethylpyrimidine + Carbon monoxide + 5'-Deoxyadenosine + Formate + H+ + L-Methionine in the cytosol. Phosphomethylpyrimidine synthase, encoded by k141_257_123.
- 4-Amino-2-methyl-5-phosphomethylpyrimidine + ATP => 2-Methyl-4-amino-5-hydroxymethylpyrimidine diphosphate + ADP + H+ in the cytosol. 4-amino-5-hydroxymethyl-2-methylpyrimidine 5-phosphotransferase (ATP), no gene assigned.
- 0.000223 10-Formyltetrahydrofolate + 0.513689 L-Alanine + 0.000223 S-Adenosyl-L-methionine + 0.295792 L-Arginine + 0.241055 L-Asparagine + 0.241055 L-Aspartate + 54.1248 ATP + 0.005205 Calcium + 0.005205 Chloride + 0.000576 CoA + 0.0001 Co2+ + 0.133508 CTP + 0.000709 Copper + 0.09158 L-Cysteine + 0.026166 DATP + 0.027017 DCTP + 0.027017 DGTP + 0.026166 DTTP + 0.000223 FAD + 0.006715 Fe2+ + 0.007808 Iron (Fe3+) + 0.26316 L-Glutamine + 0.26316 L-Glutamate + 0.612638 Glycine + 0.215096 GTP + 48.6015 H2O + 0.094738 L-Histidine + 0.290529 L-Isoleucine + 0.195193 Potassium + 0.450531 L-Leucine + 0.343161 L-Lysine + 0.153686 L-Methionine + 0.008675 Magnesium + 0.000223 5,10-Methylenetetrahydrofolate + 0.000691 Manganese + 0.0001 Menaquinol 8 + 0.001831 NAD+ + 0.000447 NADP+ + 0.185265 L-Phenylalanine + 0.221055 L-Proline + 0.000223 Pyridoxal 5'-phosphate + 0.000223 Riboflavin C17H20N4O6 + 0.215792 L-Serine + 0.004338 Sulfate + 0.000223 5,6,7,8-Tetrahydrofolate + 0.000223 Thiamine diphosphate + 0.253687 L-Threonine + 0.056843 L-Tryptophan + 0.137896 L-Tyrosine + 0.1 Undecaprenyl-diphospho-N-acetylmuramoyl-(N-acetylglucosamine)-L-ala-D-glu-meso-2,6-diaminopimeloyl-D-ala-D-ala + 0.144104 UTP + 0.423162 L-Valine + 0.000341 Zinc => 53.95 ADP + 53.95 H+ + 53.9457 Phosphate + 0.773903 Diphosphate in the cytosol. Biomass reaction, no gene assigned.
- Chorismate + Ammonia => Anthranilate + H2O + Pyruvate in the cytosol. Anthranilate synthase (NH3), encoded by k141_285_72 and k141_285_73.
- 2 H+ + Pyruvate + Thiamine diphosphate => 2-(alpha-Hydroxyethyl)thiamine diphosphate + CO2 in the cytosol. Pyruvate acetaldehydetransferase (decarboxylating), encoded by k141_260_43 and k141_60_60.
- 2-(alpha-Hydroxyethyl)thiamine diphosphate + 2-Oxobutanoate => (S)-2-Aceto-2-hydroxybutanoate + H+ + Thiamine diphosphate in the cytosol. 2-aceto-2-hydroxybutanoate synthase, encoded by k141_260_43 and k141_60_60.
- 2-(alpha-Hydroxyethyl)thiamine diphosphate <=> Acetaldehyde + Thiamine diphosphate in the cytosol. PDC, no gene assigned.
- 2-(alpha-Hydroxyethyl)thiamine diphosphate + Pyruvate => (S)-2-Acetolactate + H+ + Thiamine diphosphate in the cytosol. Acetolactate synthase, encoded by k141_260_43 and k141_60_60.
- 2 H+ + NADH + Ammonia + Pyruvate => L-Alanine + H2O + NAD+ in the cytosol. L-alanine dehydrogenase, encoded by k141_66_27.
- L-Aspartate + H2O + O2 => Hydrogen peroxide + H+ + Ammonia + Oxaloacetate in the cytosol. L-aspartate oxidase (deaminating; oxaloacetate), encoded by k141_58_48.
- 2 Hydrogen peroxide => 2 H2O + O2 in the periplasm. Catalase  periplasm, encoded by k141_266_12.
- ATP + Ammonia + UTP => ADP + CTP + H+ + Phosphate in the cytosol. CTP synthase (NH3), encoded by k141_285_10.
- N2-Formyl-N1-(5-phospho-D-ribosyl)glycinamide + 2 H+ + 5,6,7,8-Tetrahydrofolate => N1-(5-Phospho-D-ribosyl)glycinamide + H2O + 5,10-Methenyltetrahydrofolate in the cytosol. FGFT, encoded by k141_202_30 or k141_281_89.
- Flavodoxin (oxidized) - obsolete + H+ + NADPH => Flavodoxin (reduced) - obsolete + NADP+ in the cytosol. Flavodoxin reductase (NADPH) (EC 1.19.1.1), encoded by k141_114_62 or k141_285_88. KEGG R11485; MetaNetX MNXR99598.
- D-Galactose <=> Alpha D galactose in the cytosol. Aldose 1 epimerase, encoded by k141_114_7.
- Alpha D galactose + ATP => ADP + Alpha-D-Galactose 1-phosphate + H+ in the cytosol. Galactokinase, encoded by k141_114_9.
- ATP + L-Glutamate + Ammonia => ADP + L-Glutamine + Phosphate in the cytosol. Glutamine synthetase, encoded by k141_202_158 or k141_285_58.
- ATP + L-Glutamate + TRNA (Glu) => AMP + L-Glutamyl-tRNA(Glu) + Diphosphate in the cytosol. Glutamyl tRNA synthetase, encoded by k141_324_22.
- L-Histidinol + NAD+ => 2 H+ + L-Histidinal + NADH in the cytosol. Histidinol dehydrogenase, encoded by k141_25_179.
- H2O + L-Histidinal + NAD+ => H+ + L-Histidine + NADH in the cytosol. Histidinal dehydrogenase, encoded by k141_25_179.
- H2O + 4 Porphobilinogen => 4 H+ + Hydroxymethylbilane + 4 Ammonia in the cytosol. Hydroxymethylbilane synthase, no gene assigned.
- 2-C-methyl-D-erythritol 2,4-cyclodiphosphate + 2 Reduced ferredoxin + H+ => 2 Oxidized ferredoxin + 1-hydroxy-2-methyl-2-(E)-butenyl 4-diphosphate + H2O in the cytosol. 2C-methyl-D-erythritol 2,4 cyclodiphosphate dehydratase (FRDX), encoded by k141_175_115.
- Hydrogen peroxide + H+ + NADH => 2 H2O + NAD+ in the cytosol. NADH peroxidase (EC 1.11.1.1), encoded by k141_175_7 or (k141_75_46 and k141_75_47). Rhea 18509, 18510; KEGG R00090; MetaNetX MNXR101879.
- H+ + NADH + O2 => Hydrogen peroxide + NAD+ in the cytosol. NADH oxidase (EC 1.6.3.1, 1.6.3.3), encoded by k141_175_7. Rhea 11264, 11265; KEGG R07171; MetaNetX MNXR102010.
- H+ + O-Succinylbenzoyl-CoA => 1,4-Dihydroxy-2-naphthoyl-CoA + H2O in the cytosol. Naphthoate synthase a, encoded by k141_25_59.
- 1,4-Dihydroxy-2-naphthoyl-CoA + H2O => CoA + 1,4-Dihydroxy-2-naphthoate + H+ in the cytosol. Naphthoate synthase b, no gene assigned.
- NAD+ + O-Phospho-4-hydroxy-L-threonine => 2-Amino-3-oxo-4-phosphonooxybutyrate + H+ + NADH in the cytosol. Pyrodoxine-5-phosphate synthase a, encoded by k141_316_82.
- 2-Amino-3-oxo-4-phosphonooxybutyrate + H+ => 3-Amino-2-oxopropyl phosphate + CO2 in the cytosol. Pyrodoxine-5-phosphate synthase b, no gene assigned.
- 3-Amino-2-oxopropyl phosphate + 1-deoxy-D-xylulose 5-phosphate <=> 2 H2O + H+ + Pyridoxine 5'-phosphate + Phosphate in the cytosol. Pyrodoxine-5-phosphate synthase c, encoded by k141_54_2.
- Farnesyl diphosphate + 4 Isopentenyl diphosphate => All-trans-Heptaprenyl diphosphate + 4 Diphosphate in the cytosol. Prenyl transferase, encoded by k141_18_445.
- C'-(3-Indolyl)-glycerol 3-phosphate => Glyceraldehyde 3-phosphate + Indole in the cytosol. Tryptophan synthase, encoded by k141_285_71 and k141_285_77.
- Indole + L-Serine <=> H2O + L-Tryptophan in the cytosol. Tryptophan synthase, encoded by k141_285_71 and k141_285_77.
- Indolepyruvate + L-Phenylalanine <=> Phenylpyruvate + L-Tryptophan in the cytosol. Aromatic amino acid aminotransferase phenylalanine, encoded by k141_38_11.
- 4-Methyl-2-oxopentanoate + L-Phenylalanine <=> L-Leucine + Phenylpyruvate in the cytosol. Aromatic amino acid aminotransferase phenylalanine, encoded by k141_38_11.
- 4-Methyl-2-oxopentanoate + L-Tryptophan <=> Indolepyruvate + L-Leucine in the cytosol. Aromatic amino acid aminotransferase tryptophan, encoded by k141_38_11.
- (S)-3-Methyl-2-oxopentanoate + L-Tryptophan <=> L-Isoleucine + Indolepyruvate in the cytosol. Aromatic amino acid aminotransferase tryptophan, encoded by k141_38_11.
- (S)-3-Methyl-2-oxopentanoate + L-Phenylalanine <=> L-Isoleucine + Phenylpyruvate in the cytosol. Aromatic amino acid aminotransferase phenylalanine, encoded by k141_38_11.
- (S)-3-Methyl-2-oxopentanoate + L-Tyrosine <=> 3-(4-Hydroxyphenyl)pyruvate + L-Isoleucine in the cytosol. Aromatic amino acid aminotransferase tyrosine, encoded by k141_38_11.
- 4-Methyl-2-oxopentanoate + L-Tyrosine <=> 3-(4-Hydroxyphenyl)pyruvate + L-Leucine in the cytosol. Aromatic amino acid aminotransferase tyrosine, encoded by k141_38_11.
- Phenylpyruvate + L-Tyrosine <=> 3-(4-Hydroxyphenyl)pyruvate + L-Phenylalanine in the cytosol. Aromatic amino acid aminotransferase tyrosine, encoded by k141_38_11.
- Indolepyruvate + L-Tyrosine <=> 3-(4-Hydroxyphenyl)pyruvate + L-Tryptophan in the cytosol. Aromatic amino acid aminotransferase tyrosine, encoded by k141_38_11.
- Glyoxylate + 2 H+ + NADH + Ammonia => Glycine + H2O + NAD+ in the cytosol. Glycine oxidoreductase (NADH), encoded by k141_66_27.
- Glycine + H2O + O2 => Glyoxylate + Hydrogen peroxide + H+ + Ammonia in the cytosol. Glycine oxidase, encoded by k141_257_124.

Genes: k141_18_83, k141_260_43, k141_60_60, k141_141_31, k141_25_197, k141_257_123, k141_66_27, k141_285_72, k141_285_73, k141_58_48, k141_266_12, k141_285_10, k141_202_30, k141_281_89, k141_114_62, k141_285_88, k141_114_9, k141_114_7, k141_202_158, k141_285_58, k141_324_22, k141_257_124, k141_25_179, k141_175_115, k141_175_7, k141_75_46, k141_75_47, k141_25_59, k141_316_82, k141_54_2, k141_18_445, k141_285_71, k141_285_77, k141_38_11